A KEGG organism pathway
Organism: Bacillus sp. 1NLA3E (Prokaryotes > Bacteria > Bacilli > Bacillus)
Projected from a reference pathway through KEGG orthologs, so not all of it need apply to this organism.

Reactions:
  L-Aspartate <=> Oxaloacetate. L-Aspartate + 2-Oxoglutarate <=> Oxaloacetate + L-Glutamate (R00355, EC 2.6.1.1). Catalysed by aspartate aminotransferase: B1NLA3E_14650.
  L-Aspartate => Oxaloacetate. L-Aspartate + H2O + Oxygen <=> Oxaloacetate + Ammonia + Hydrogen peroxide (R00357, EC 1.4.3.16, 1.4.3.2). Catalysed by L-aspartate oxidase: B1NLA3E_12510; L-amino-acid oxidase: B1NLA3E_08980.
  L-Asparagine => L-Aspartate. L-Asparagine + H2O <=> L-Aspartate + Ammonia (R00485, EC 3.5.1.1). Catalysed by L-asparaginase: B1NLA3E_08350, B1NLA3E_20850.
  L-Aspartate <=> D-Aspartate (R00491, EC 5.1.1.13). Catalysed by aspartate racemase: B1NLA3E_13575.
  L-Aspartate <=> L-Asparagine. ATP + L-Aspartate + L-Glutamine + H2O <=> AMP + Diphosphate + L-Asparagine + L-Glutamate (R00578, EC 6.3.5.4). Catalysed by asparagine synthase (glutamine-hydrolysing): B1NLA3E_04320, B1NLA3E_04480, B1NLA3E_04575, B1NLA3E_17735.

Other genes on the map:
  B1NLA3E_05270: Mg transport ATPase protein

Name of this pathway: Alanine, aspartate and glutamate metabolism - Bacillus sp. 1NLA3E
KEGG pathway baci00250
Class: Metabolism > Amino acid metabolism
